The Consensus Genome-Scale Metabolic Model of Yeast (SysBioChalmers/overflow), a genome-scale metabolic model of Saccharomyces cerevisiae S288C: subsystems with one or two reactions

Ascospore biosynthesis
1. 2,4-dienoyl-CoA reductase (trans-2,trans-4-dodecadienoyl-CoA) (r_2303), EC 1.3.1.34
   4.19791 prot_P32573 [cytoplasm] + H+ [peroxisome] + NADPH [peroxisome] + trans-2,trans-4-dodecadienoyl-CoA [peroxisome] => NADP(+) [peroxisome] + trans-dodec-3-enoyl-CoA [peroxisome]
   Genes: SPS19 [YNL202W]
   Evidence: PMID 12697341
2. 2,4-dienoyl-CoA reductase (trans-2,trans-4-tetradecadienoyl-CoA) (r_2304), EC 1.3.1.34
   4.19791 prot_P32573 [cytoplasm] + H+ [peroxisome] + NADPH [peroxisome] + trans-2,trans-4-tetradecadienoyl-CoA [peroxisome] => NADP(+) [peroxisome] + trans-tetradec-3-enoyl-CoA [peroxisome]
   Genes: SPS19 [YNL202W]
   Evidence: PMID 12697341

Superoxide metabolism
1. superoxide:superoxide oxidoreductase (r_4190), EC 1.15.1.1
   7.15944e-05 prot_P00447 [cytoplasm] + 2 H+ [mitochondrion] + 2 superoxide [mitochondrion] => hydrogen peroxide [mitochondrion] + oxygen [mitochondrion]
   Genes: SOD2 [YHR008C]
   Note: added after new annotation (PR #142) | rxnDirection curated (PR #227)
2. superoxide:superoxide oxidoreductase (r_4270), EC 1.15.1.1
   8.80833e-05 prot_P00445 + 2 H+ + 2 superoxide => hydrogen peroxide + oxygen  (cytoplasm)
   Genes: SOD1 [YJR104C]
   Note: added after new annotation (PR #142) | rxnDirection curated (PR #227)

Threonylcarbamoyladenosine metabolism
1. ATP:L-threonyl,bicarbonate adenylyltransferase (r_4247), EC 2.7.7.87
   5.64976 prot_P32579 + ATP + bicarbonate + L-threonine => diphosphate + H2O + L-Threonylcarbamoyladenylate  (cytoplasm)
   Genes: SUA5 [YGL169W]
   Note: added after new annotation (PR #142)

Peptidyl-diphthamide biosynthetic process
1. diphthine:ammonia ligase (AMP-forming) (r_4278), EC 6.3.1.14
   0.410821 prot_Q12429 + ammonium + ATP + Peptide diphthine => AMP + diphosphate + H+ + Peptide diphthamide  (cytoplasm)
   Genes: DPH6 [YLR143W]
   Note: added after new annotation (PR #142)

DNA repair
1. 8-oxo-dGTP diphosphohydrolase (r_4279), EC 3.6.1.55
   0.426373 prot_Q12524 [cytoplasm] + H2O [peroxisome] + 8-oxo-dGTP [peroxisome] => diphosphate [peroxisome] + H+ [peroxisome] + 8-oxo-dGMP [peroxisome]
   Genes: PCD1 [YLR151C]
   Note: added after new annotation (PR #142) | model.S(608,3642) curated (PR #222) | rxnDirection curated (PR #227)

Insect hormone biosynthesis
1. farnesal:NAD+ oxidoreductase (r_4307), EC 1.2.1.3
   0.0694201 prot_Q04458 + H2O + NAD + 2-trans,6-trans-Farnesal => 2 H+ + NADH + Farnesoic acid  (cytoplasm)
   Genes: HFD1 [YMR110C]
   Note: added after new annotation (PR #142) | model.S(601,3668) curated (PR #222)
2. farnesal:NAD+ oxidoreductase (reversible) (r_4307_REV), EC 1.2.1.3
   0.0694201 prot_Q04458 + 2 H+ + NADH + Farnesoic acid => H2O + NAD + 2-trans,6-trans-Farnesal  (cytoplasm)
   Genes: HFD1 [YMR110C]
   Note: added after new annotation (PR #142) | model.S(601,3668) curated (PR #222)

Taurine and hypotaurine metabolism
1. alkaline phosphatase (r_4351), EC 3.1.3.-
   1.01397 prot_standard + H2O + cysteamine S-phosphate => phosphate + cysteamine  (cytoplasm)
   Note: added after the Biolog update (PR #149); rhea:37251;cysteamine S-phosphate_P Source
2. Cysteamine:oxygen oxidoreductase (r_4353), EC 1.13.11.19
   1.01397 prot_standard + oxygen + cysteamine => H+ + hypotaurine  (cytoplasm)
   Note: added after the Biolog update (PR #149); rhea:14409;cysteamine S-phosphate_P Source

Transport between c and e
1. heme a transport, cytoplasm-extracellular (r_4779)
   heme a [cytoplasm] => heme a [extracellular]
2. heme a transport, cytoplasm-extracellular (reversible) (r_4779_REV)
   heme a [extracellular] => heme a [cytoplasm]